FSW8-bin-3_model_KBase_model (celawson87/reverseEcology): Transport
Organism: an organism or community that the file does not name
59 reactions and 74 genes.
The model file names no subsystems; reactions are grouped by the subsystem or pathway that their identifiers have in BiGG, VMH, KEGG or MetaCyc, so a group may be only a fragment of its pathway.

- 2 H+ [cytosol_0] + H2 [cytosol_0] + Ubiquinone-8 [cytosol_0] -> 2 H+ [extracellular_0] + Ubiquinol-8 [cytosol_0]. hydrogenase (ubiquinone-8: 2 protons) (EC 1.18.99.1), encoded by FSW8-bin-3.genome.CDS.1079 or FSW8-bin-3.genome.CDS.2662.
- H2O [cytosol_0] + ATP [cytosol_0] + Xylose [extracellular_0] -> ADP [cytosol_0] + Phosphate [cytosol_0] + H+ [cytosol_0] + Xylose [cytosol_0]. D xylose transport via ABC system, encoded by (FSW8-bin-3.genome.CDS.2704) and (FSW8-bin-3.genome.CDS.2702 or FSW8-bin-3.genome.CDS.2703) and (FSW8-bin-3.genome.CDS.2701).
- H2O [cytosol_0] + ATP [cytosol_0] + L-alanylglycine [extracellular_0] -> ADP [cytosol_0] + Phosphate [cytosol_0] + H+ [cytosol_0] + L-alanylglycine [cytosol_0]. oligopeptide transporting ATPase (EC 3.6.3.23, 3.A.1.5.-), encoded by FSW8-bin-3.genome.CDS.1689 or FSW8-bin-3.genome.CDS.2649.
- H2O [cytosol_0] + ATP [cytosol_0] + ala-L-Thr-L [extracellular_0] -> ADP [cytosol_0] + Phosphate [cytosol_0] + H+ [cytosol_0] + ala-L-Thr-L [cytosol_0]. Dipeptide transport via ABC system (ala-thr) (EC 3.A.1.5.-), encoded by FSW8-bin-3.genome.CDS.1689 or FSW8-bin-3.genome.CDS.2649.
- H2O [cytosol_0] + ATP [cytosol_0] + ala-L-glu-L [extracellular_0] -> ADP [cytosol_0] + Phosphate [cytosol_0] + H+ [cytosol_0] + ala-L-glu-L [cytosol_0]. Dipeptide transport via ABC system (ala-glu) (EC 3.A.1.5.-), encoded by FSW8-bin-3.genome.CDS.1689 or FSW8-bin-3.genome.CDS.2649.
- H2O [cytosol_0] + ATP [cytosol_0] + Cbl [extracellular_0] -> ADP [cytosol_0] + Phosphate [cytosol_0] + H+ [cytosol_0] + Cbl [cytosol_0]. Cob(1)alamin transport via ABC system (EC 3.6.3.33), encoded by (FSW8-bin-3.genome.CDS.2777) and (FSW8-bin-3.genome.CDS.2778).
- H2O [cytosol_0] + ATP [cytosol_0] + Glycerol-3-phosphate [extracellular_0] -> ADP [cytosol_0] + Phosphate [cytosol_0] + H+ [cytosol_0] + Glycerol-3-phosphate [cytosol_0]. ATP phosphohydrolase glycerol 3 phosphate importing (EC 3.6.3.20, 7.6.2.j), encoded by FSW8-bin-3.genome.CDS.1873 or FSW8-bin-3.genome.CDS.3062.
- H2O [cytosol_0] -> H2O [extracellular_0]. H2Ot5, encoded by unknown gene.
- NADH [cytosol_0] + NADP [cytosol_0] + 2 H+ [extracellular_0] <-> NAD [cytosol_0] + NADPH [cytosol_0] + 2 H+ [cytosol_0]. NAD(P) transhydrogenase (EC 1.6.1.1), encoded by (FSW8-bin-3.genome.CDS.1975 or FSW8-bin-3.genome.CDS.1974) and (FSW8-bin-3.genome.CDS.1976).
- H2O [cytosol_0] + ATP [cytosol_0] + L-Leucine [extracellular_0] -> ADP [cytosol_0] + Phosphate [cytosol_0] + H+ [cytosol_0] + L-Leucine [cytosol_0]. nonpolar amino acid transporting ATPase (EC 3.6.3.22), encoded by ((FSW8-bin-3.genome.CDS.1583)) or ((FSW8-bin-3.genome.CDS.1581)) or ((FSW8-bin-3.genome.CDS.1582)) or ((FSW8-bin-3.genome.CDS.1580)).
- H2O [cytosol_0] + ATP [cytosol_0] + Cys-Gly [extracellular_0] -> ADP [cytosol_0] + Phosphate [cytosol_0] + H+ [cytosol_0] + Cys-Gly [cytosol_0]. oligopeptide transporting ATPase (EC 3.6.3.23, 3.A.1.5.-), encoded by FSW8-bin-3.genome.CDS.2649 or FSW8-bin-3.genome.CDS.1689.
- NH3 [extracellular_0] <-> NH3 [cytosol_0]. Ammonia transport via diffusion, encoded by FSW8-bin-3.genome.CDS.2361.
- H2O [cytosol_0] + ATP [cytosol_0] + Ni2+ [extracellular_0] -> ADP [cytosol_0] + Phosphate [cytosol_0] + H+ [cytosol_0] + Ni2+ [cytosol_0]. nickel transport via ABC system (EC 3.6.3.24, 7.2.2.i), encoded by FSW8-bin-3.genome.CDS.2398 or FSW8-bin-3.genome.CDS.2539 or FSW8-bin-3.genome.CDS.2243.
- H2O [cytosol_0] + ATP [cytosol_0] + Gly-Met [extracellular_0] -> ADP [cytosol_0] + Phosphate [cytosol_0] + H+ [cytosol_0] + Gly-Met [cytosol_0]. oligopeptide transporting ATPase (EC 3.6.3.23, 3.A.1.5.-), encoded by FSW8-bin-3.genome.CDS.1689 or FSW8-bin-3.genome.CDS.2649.
- H2O [cytosol_0] + ATP [cytosol_0] + Phosphate [extracellular_0] <-> ADP [cytosol_0] + 2 Phosphate [cytosol_0] + H+ [cytosol_0]. phosphate transporting ATPase (EC 3.6.3.27, 3.A.1.7.-, 7.3.2.1), encoded by (FSW8-bin-3.genome.CDS.2739 or FSW8-bin-3.genome.CDS.1732 or FSW8-bin-3.genome.CDS.1733) and (FSW8-bin-3.genome.CDS.1731 or FSW8-bin-3.genome.CDS.2740) and (FSW8-bin-3.genome.CDS.1734 or FSW8-bin-3.genome.CDS.2738) and (FSW8-bin-3.genome.CDS.2741 or FSW8-bin-3.genome.CDS.1730).
- 0.5 O2 [cytosol_0] + 2.5 H+ [cytosol_0] + Ubiquinol-8 [cytosol_0] -> H2O [cytosol_0] + 2.5 H+ [extracellular_0] + Ubiquinone-8 [cytosol_0]. cytochrome oxidase bo3 (ubiquinol-8: 2.5 protons), encoded by ((FSW8-bin-3.genome.CDS.2660) and (FSW8-bin-3.genome.CDS.2662 or FSW8-bin-3.genome.CDS.1079)) or ((FSW8-bin-3.genome.CDS.2147) and (FSW8-bin-3.genome.CDS.2148 or FSW8-bin-3.genome.CDS.2791 or FSW8-bin-3.genome.CDS.2641)) or ((FSW8-bin-3.genome.CDS.3113)).
- H2O [cytosol_0] + ATP [cytosol_0] + ala-L-asp-L [extracellular_0] -> ADP [cytosol_0] + Phosphate [cytosol_0] + H+ [cytosol_0] + ala-L-asp-L [cytosol_0]. oligopeptide transporting ATPase (EC 3.6.3.23, 3.A.1.5.-), encoded by FSW8-bin-3.genome.CDS.1689 or FSW8-bin-3.genome.CDS.2649.
- H2O [cytosol_0] + ATP [cytosol_0] + Gly-Phe [extracellular_0] -> ADP [cytosol_0] + Phosphate [cytosol_0] + H+ [cytosol_0] + Gly-Phe [cytosol_0]. Gly-Phe ABC transporters (EC 3.A.1.5.-), encoded by FSW8-bin-3.genome.CDS.2649 or FSW8-bin-3.genome.CDS.1689.
- H2O [cytosol_0] + ATP [cytosol_0] + Spermidine [extracellular_0] -> ADP [cytosol_0] + Phosphate [cytosol_0] + H+ [cytosol_0] + Spermidine [cytosol_0]. spermidine transport via ABC system (EC 3.6.3.31), encoded by (FSW8-bin-3.genome.CDS.1799) and (FSW8-bin-3.genome.CDS.1567) and (FSW8-bin-3.genome.CDS.1797) and (FSW8-bin-3.genome.CDS.1568) and (FSW8-bin-3.genome.CDS.1565) and (FSW8-bin-3.genome.CDS.1800) and (FSW8-bin-3.genome.CDS.1566).
- H2O [cytosol_0] + ATP [cytosol_0] + Gly-Cys [extracellular_0] -> ADP [cytosol_0] + Phosphate [cytosol_0] + H+ [cytosol_0] + Gly-Cys [cytosol_0]. Gly-Cys ABC transporters (EC 3.A.1.5.-), encoded by FSW8-bin-3.genome.CDS.1689 or FSW8-bin-3.genome.CDS.2649.
- H2O [cytosol_0] + ATP [cytosol_0] + Putrescine [extracellular_0] -> ADP [cytosol_0] + Phosphate [cytosol_0] + H+ [cytosol_0] + Putrescine [cytosol_0]. putrescine transport via ABC system (EC 3.6.3.31), encoded by (FSW8-bin-3.genome.CDS.1566) and (FSW8-bin-3.genome.CDS.1800) and (FSW8-bin-3.genome.CDS.1565) and (FSW8-bin-3.genome.CDS.1797) and (FSW8-bin-3.genome.CDS.1568) and (FSW8-bin-3.genome.CDS.1567) and (FSW8-bin-3.genome.CDS.1799).
- NADH [cytosol_0] + 4.5 H+ [cytosol_0] + Ubiquinone-8 [cytosol_0] <-> NAD [cytosol_0] + 3.5 H+ [extracellular_0] + Ubiquinol-8 [cytosol_0]. NADH dehydrogenase (ubiquinone-8 & 3.5 protons) (EC 1.6.5.3), encoded by (FSW8-bin-3.genome.CDS.1836) and (FSW8-bin-3.genome.CDS.1838) and (FSW8-bin-3.genome.CDS.1843) and (FSW8-bin-3.genome.CDS.1846) and (FSW8-bin-3.genome.CDS.1835) and (FSW8-bin-3.genome.CDS.1833) and (FSW8-bin-3.genome.CDS.263) and (FSW8-bin-3.genome.CDS.1841) and (FSW8-bin-3.genome.CDS.1844) and (FSW8-bin-3.genome.CDS.1840) and (FSW8-bin-3.genome.CDS.1837) and (FSW8-bin-3.genome.CDS.1845) and (FSW8-bin-3.genome.CDS.1842) and (FSW8-bin-3.genome.CDS.1839).
- H2O [cytosol_0] + ATP [cytosol_0] + Gly-Gln [extracellular_0] -> ADP [cytosol_0] + Phosphate [cytosol_0] + H+ [cytosol_0] + Gly-Gln [cytosol_0]. oligopeptide transporting ATPase (EC 3.6.3.23, 3.A.1.5.-), encoded by FSW8-bin-3.genome.CDS.2649 or FSW8-bin-3.genome.CDS.1689.
- H+ [extracellular_0] + Allantoin [extracellular_0] <-> H+ [cytosol_0] + Allantoin [cytosol_0]. allantoin transport in via proton symport, encoded by FSW8-bin-3.genome.CDS.2196.
- H2O [cytosol_0] + ATP [cytosol_0] + L-Arabinose [extracellular_0] -> ADP [cytosol_0] + Phosphate [cytosol_0] + H+ [cytosol_0] + L-Arabinose [cytosol_0]. L arabinose transport via ABC system, encoded by FSW8-bin-3.genome.CDS.2183.
- H2O [cytosol_0] + ATP [cytosol_0] + Amylotriose [extracellular_0] -> ADP [cytosol_0] + Phosphate [cytosol_0] + H+ [cytosol_0] + Amylotriose [cytosol_0]. ATP phosphohydrolase disaccharide importing (EC 3.6.3.18), encoded by (FSW8-bin-3.genome.CDS.2550) and (FSW8-bin-3.genome.CDS.2551).
- H2O [cytosol_0] + ATP [cytosol_0] + Vitamin B12r [extracellular_0] -> ADP [cytosol_0] + Phosphate [cytosol_0] + H+ [cytosol_0] + Vitamin B12r [cytosol_0]. ATP phosphohydrolase vitamin B12 importing (EC 3.6.3.33), encoded by (FSW8-bin-3.genome.CDS.2777) and (FSW8-bin-3.genome.CDS.2778).
- H+ [extracellular_0] + Cytosine [extracellular_0] <-> H+ [cytosol_0] + Cytosine [cytosol_0]. cytosine transport in via proton symport, encoded by FSW8-bin-3.genome.CDS.2196.
- H2O [cytosol_0] + ATP [cytosol_0] + Mg [extracellular_0] -> ADP [cytosol_0] + Phosphate [cytosol_0] + H+ [cytosol_0] + Mg [cytosol_0]. Mg2 importing ATPase (EC 3.6.3.2, 7.2.2.m), encoded by unknown gene.
- H+ [extracellular_0] + Thiamin [extracellular_0] <-> H+ [cytosol_0] + Thiamin [cytosol_0]. Thiamine transporter, encoded by FSW8-bin-3.genome.CDS.2196.
- H2O [cytosol_0] + ATP [cytosol_0] + Thyminose [extracellular_0] -> ADP [cytosol_0] + Phosphate [cytosol_0] + H+ [cytosol_0] + Thyminose [cytosol_0]. monosaccharide transporting ATPase (EC 3.6.3.17), encoded by FSW8-bin-3.genome.CDS.1559.
- H2O [cytosol_0] + ATP [cytosol_0] + Maltose [extracellular_0] -> ADP [cytosol_0] + Phosphate [cytosol_0] + H+ [cytosol_0] + Maltose [cytosol_0]. Maltose-ABC transport (EC 3.6.3.18, 3.6.3.19, 3.A.1.1.-), encoded by ((FSW8-bin-3.genome.CDS.2183)) or ((FSW8-bin-3.genome.CDS.2550) and (FSW8-bin-3.genome.CDS.2551)).
- H2O [cytosol_0] + ATP [cytosol_0] + Gly-Tyr [extracellular_0] -> ADP [cytosol_0] + Phosphate [cytosol_0] + H+ [cytosol_0] + Gly-Tyr [cytosol_0]. Gly-Try ABC transporters (EC 3.A.1.5.-), encoded by FSW8-bin-3.genome.CDS.2649 or FSW8-bin-3.genome.CDS.1689.
- H2O [cytosol_0] + ATP [cytosol_0] + fe3 [extracellular_0] -> ADP [cytosol_0] + Phosphate [cytosol_0] + H+ [cytosol_0] + fe3 [cytosol_0]. ATP phosphohydrolase ferric ion transporting (EC 3.6.3.30, 7.2.2.e), encoded by unknown gene.
- Mn2+ [extracellular_0] + H+ [extracellular_0] -> Mn2+ [cytosol_0] + H+ [cytosol_0]. manganese transport in via proton symport (EC 2.A.55.-.-), encoded by FSW8-bin-3.genome.CDS.3039.
- H2O [cytosol_0] + ATP [cytosol_0] + Ala-Leu [extracellular_0] -> ADP [cytosol_0] + Phosphate [cytosol_0] + H+ [cytosol_0] + Ala-Leu [cytosol_0]. oligopeptide transporting ATPase (EC 3.6.3.23, 3.A.1.5.-), encoded by FSW8-bin-3.genome.CDS.1689 or FSW8-bin-3.genome.CDS.2649.
- H2O [cytosol_0] + ATP [cytosol_0] + gly-asp-L [extracellular_0] -> ADP [cytosol_0] + Phosphate [cytosol_0] + H+ [cytosol_0] + gly-asp-L [cytosol_0]. oligopeptide transporting ATPase (EC 3.6.3.23), encoded by FSW8-bin-3.genome.CDS.1689 or FSW8-bin-3.genome.CDS.2649.
- 0.5 O2 [cytosol_0] + 2 H+ [cytosol_0] + Menaquinol 8 [cytosol_0] -> H2O [cytosol_0] + 2 H+ [extracellular_0] + Menaquinone 8 [cytosol_0]. cytochrome oxidase bd (menaquinol-8: 2 protons), encoded by ((FSW8-bin-3.genome.CDS.2148 or FSW8-bin-3.genome.CDS.2641 or FSW8-bin-3.genome.CDS.2791)) or ((FSW8-bin-3.genome.CDS.1079 or FSW8-bin-3.genome.CDS.2662)) or ((FSW8-bin-3.genome.CDS.2147)) or ((FSW8-bin-3.genome.CDS.2660)).
- H2O [cytosol_0] + ATP [cytosol_0] + gly-pro-L [extracellular_0] -> ADP [cytosol_0] + Phosphate [cytosol_0] + H+ [cytosol_0] + gly-pro-L [cytosol_0]. Dipeptide transport via ABC system (gly-pro-L) (EC 3.A.1.5.-), encoded by FSW8-bin-3.genome.CDS.2649 or FSW8-bin-3.genome.CDS.1689.
- Sulfate [extracellular_0] + H+ [extracellular_0] <-> Sulfate [cytosol_0] + H+ [cytosol_0]. sulfate transport in via proton symport (EC 2.A.53.-.-), encoded by FSW8-bin-3.genome.CDS.2059 or FSW8-bin-3.genome.CDS.2344.
- 0.5 O2 [cytosol_0] + 6 H+ [cytosol_0] + 2 Cytochrome c2+ [cytosol_0] <-> H2O [cytosol_0] + 4 H+ [extracellular_0] + 2 Cytochrome c3+ [cytosol_0]. cytochrome-c oxidase (H+/e- = 2) (EC 1.9.3.1), encoded by (FSW8-bin-3.genome.CDS.2786) and (FSW8-bin-3.genome.CDS.2144) and (FSW8-bin-3.genome.CDS.1883 or FSW8-bin-3.genome.CDS.2787).
- H2O [cytosol_0] + ATP [cytosol_0] + Maltohexaose [extracellular_0] -> ADP [cytosol_0] + Phosphate [cytosol_0] + H+ [cytosol_0] + Maltohexaose [cytosol_0]. maltohexaose transport via ABC system, encoded by ((FSW8-bin-3.genome.CDS.2551)) or ((FSW8-bin-3.genome.CDS.2550)).
- H2O [cytosol_0] + ATP [cytosol_0] + Gly-Leu [extracellular_0] -> ADP [cytosol_0] + Phosphate [cytosol_0] + H+ [cytosol_0] + Gly-Leu [cytosol_0]. Gly-Leu ABC transporters (EC 3.A.1.5.-), encoded by FSW8-bin-3.genome.CDS.1689 or FSW8-bin-3.genome.CDS.2649.
- H2O [cytosol_0] + ATP [cytosol_0] + L-Isoleucine [extracellular_0] -> ADP [cytosol_0] + Phosphate [cytosol_0] + H+ [cytosol_0] + L-Isoleucine [cytosol_0]. nonpolar amino acid transporting ATPase (EC 3.6.3.22), encoded by ((FSW8-bin-3.genome.CDS.1583)) or ((FSW8-bin-3.genome.CDS.1581)) or ((FSW8-bin-3.genome.CDS.1582)) or ((FSW8-bin-3.genome.CDS.1580)).
- H2O [cytosol_0] + ATP [cytosol_0] + BIOT [extracellular_0] -> ADP [cytosol_0] + Phosphate [cytosol_0] + H+ [cytosol_0] + BIOT [cytosol_0]. Biotin ABC transporter, encoded by FSW8-bin-3.genome.CDS.2202.
- H+ [extracellular_0] + K+ [cytosol_0] <-> H+ [cytosol_0] + K+ [extracellular_0]. potassium transport out via proton antiport (EC 2.A.37.-.-), encoded by FSW8-bin-3.genome.CDS.2375 or FSW8-bin-3.genome.CDS.2376.
- O2 [extracellular_0] <-> O2 [cytosol_0]. O2 transport via diffusion, encoded by unknown gene.
- H2O [cytosol_0] + ATP [cytosol_0] + Vitamin B12 [extracellular_0] -> ADP [cytosol_0] + Phosphate [cytosol_0] + H+ [cytosol_0] + Vitamin B12 [cytosol_0]. Vitamin ABC transport, encoded by (FSW8-bin-3.genome.CDS.2777) and (FSW8-bin-3.genome.CDS.2778).
- H2O [cytosol_0] + ATP [cytosol_0] + gly-glu-L [extracellular_0] -> ADP [cytosol_0] + Phosphate [cytosol_0] + H+ [cytosol_0] + gly-glu-L [cytosol_0]. Dipeptide transport via ABC system (gly-glu), encoded by FSW8-bin-3.genome.CDS.2649 or FSW8-bin-3.genome.CDS.1689.
- H2O [cytosol_0] + ATP [cytosol_0] + Ala-Gln [extracellular_0] -> ADP [cytosol_0] + Phosphate [cytosol_0] + H+ [cytosol_0] + Ala-Gln [cytosol_0]. oligopeptide transporting ATPase (EC 3.6.3.23, 3.A.1.5.-), encoded by FSW8-bin-3.genome.CDS.2649 or FSW8-bin-3.genome.CDS.1689.
- H+ [extracellular_0] + Uracil [extracellular_0] <-> H+ [cytosol_0] + Uracil [cytosol_0]. Uracil permease (EC 2.A.40.-.-), encoded by FSW8-bin-3.genome.CDS.2196.
- H2O [cytosol_0] + ATP [cytosol_0] + met-L-ala-L [extracellular_0] -> ADP [cytosol_0] + Phosphate [cytosol_0] + H+ [cytosol_0] + met-L-ala-L [cytosol_0]. Dipeptide transport via ABC system (met-ala) (EC 3.A.1.5.-), encoded by FSW8-bin-3.genome.CDS.2649 or FSW8-bin-3.genome.CDS.1689.
- H2O [cytosol_0] + ATP [cytosol_0] + L-Valine [extracellular_0] -> ADP [cytosol_0] + Phosphate [cytosol_0] + H+ [cytosol_0] + L-Valine [cytosol_0]. nonpolar amino acid transporting ATPase (EC 3.6.3.22), encoded by ((FSW8-bin-3.genome.CDS.1583)) or ((FSW8-bin-3.genome.CDS.1581)) or ((FSW8-bin-3.genome.CDS.1582)) or ((FSW8-bin-3.genome.CDS.1580)).
- H2O [cytosol_0] + ATP [cytosol_0] + gly-asn-L [extracellular_0] -> ADP [cytosol_0] + Phosphate [cytosol_0] + H+ [cytosol_0] + gly-asn-L [cytosol_0]. Dipeptide transport via ABC system (gly-asn) (EC 3.A.1.5.-), encoded by FSW8-bin-3.genome.CDS.1689 or FSW8-bin-3.genome.CDS.2649.
- H2O [cytosol_0] + ATP [cytosol_0] + Ala-His [extracellular_0] -> ADP [cytosol_0] + Phosphate [cytosol_0] + H+ [cytosol_0] + Ala-His [cytosol_0]. oligopeptide transporting ATPase (EC 3.6.3.23, 3.A.1.5.-), encoded by FSW8-bin-3.genome.CDS.2649 or FSW8-bin-3.genome.CDS.1689.
- CO2 [extracellular_0] <-> CO2 [cytosol_0]. CO2 transporter via diffusion, encoded by unknown gene.
- H2O [cytosol_0] + ATP [cytosol_0] + D-Glucose [extracellular_0] -> ADP [cytosol_0] + Phosphate [cytosol_0] + D-Glucose [cytosol_0] + H+ [cytosol_0]. D-Glucose-ABC transport (EC 7.5.2.-), encoded by FSW8-bin-3.genome.CDS.2183.
- H2O [cytosol_0] + ATP [cytosol_0] + D-Ribose [extracellular_0] -> ADP [cytosol_0] + Phosphate [cytosol_0] + H+ [cytosol_0] + D-Ribose [cytosol_0]. monosaccharide transporting ATPase (EC 3.6.3.17), encoded by FSW8-bin-3.genome.CDS.1559.
- H2O [cytosol_0] + ATP [cytosol_0] + D-Ribose [cytosol_0] -> ADP [cytosol_0] + Phosphate [cytosol_0] + H+ [cytosol_0] + D-Ribose [extracellular_0]. D-ribose transport out via ABC system (EC 3.A.1.2.-), encoded by FSW8-bin-3.genome.CDS.1559.